Helicobacter_pylori (ecoevolab/modelajemetabolico2026), a genome-scale metabolic model of Helicobacter pylori: subsystems with one or two reactions
The model file names no subsystems; reactions are grouped by the subsystem or pathway that their identifiers have in BiGG, VMH, KEGG or MetaCyc, so a group may be only a fragment of its pathway.

- (R)-3-Hydroxyoctanoyl-[acyl-carrier protein] + CoA <=> Acyl carrier protein + (R)-Hydroxyoctanoyl-CoA in the cytosol. 3 Hydroxyacyl ACPCoA Transacylase, no gene assigned.
- 3-Oxooctanoyl-CoA + H+ + NADPH <=> (R)-Hydroxyoctanoyl-CoA + NADP+ in the cytosol. 3R  3 Hydroxyacyl CoANADP oxidoreductase (EC 1.1.1.36), no gene assigned.
Subsystem: PHAs Metabolism

- Guanosine 3 phosphate + H2O <=> Guanosine + Phosphate in the cytosol. 3  nucleotidase  guanosine 3  phosphate (EC 3.1.3.6), encoded by OW489_RS01030 [WP_323849425_1].
- ATP + Deoxycytidine => ADP + DCMP + H+ in the cytosol. Deoxycytidine kinase (EC 2.7.1.145, 2.7.1.213, 2.7.1.74), no gene assigned.
Subsystem: Nucleotides and nucleic acids

- L 4 Hydroxyglutamate semialdehyde + H2O + NAD+ <=> L erythro 4 Hydroxyglutamate + 2 H+ + NADH in the cytosol. 4HGLSD (EC 1.2.1.88), encoded by OW489_RS00775 [WP_120858069_1].
- Glyoxylate + H+ + NADH => Glycolate + NAD+ in the cytosol. Glycolate dehydrogenase (NAD) (EC 1.1.1.26, 1.1.1.29, 1.1.1.79), encoded by OW489_RS04065 [WP_267285802_1].
Subsystem: Glyoxylate Metabolism

- 4-Aminobutanoate + Glyoxylate => Glycine + Succinic semialdehyde in the cytosol. A4GA, no gene assigned.
- Acetamide + H2O => Acetate + Ammonium in the cytosol. Acetamidase (EC 3.5.1.4), encoded by OW489_RS02035 [WP_120856702_1].
Subsystem: Alanine, aspartate and glutamate metabolism

- N-Acetyl-D-glucosamine 6-phosphate <=> N-Acetyl-D-glucosamine 1-phosphate in the cytosol. Phosphoacetylglucosamine mutase (EC 5.4.2.3), no gene assigned.
Subsystem: Aminosugars metabolism

- CoA + H2O => 2 H+ + Pantetheine 4'-phosphate + Adenosine 3',5'-bisphosphate in the cytosol. Acyl Carrier Protein Synthase (EC 3.6.1.-), encoded by acpS [WP_120857023_1].
- D-4'-Phosphopantothenate + CTP + L-Cysteine => N-((R)-4-Phosphopantothenoyl)-L-cysteine + CDP + H+ + Phosphate in the cytosol. Phosphopantothenate-cysteine ligase (EC 6.3.2.5), encoded by coaBC [WP_267285839_1].
Subsystem: Vitamins and Cofactor Biosynthesis

- 5-amino-1-(5-phospho-D-ribosyl)imidazole + CO2 <=> 5-amino-1-(5-phospho-D-ribosyl)imidazole-4-carboxylate + H+ in the cytosol. Phosphoribosylaminoimidazole carboxylase (EC 4.1.1.21), no gene assigned.
Subsystem: IMP Biosynthesis

- Acetamide + H2O => Acetate + Ammonium in the cytosol. Amidase (EC 3.5.1.4), encoded by OW489_RS01960 [WP_001215728_1].
- L-Alanine + Reduced glutathione => Cys Gly + 5 L Glutamyl L alanine in the cytosol. G glutamyltransferase (EC 2.3.2.2), encoded by ggt [WP_120857309_1].
Subsystem: Other Amino Acid Metabolism

- 2-Demethylmenaquinol 8 + S-Adenosyl-L-methionine => S-Adenosyl-L-homocysteine + 3 H+ + Menaquinone 8 in the cytosol. AMMQLT8_2, no gene assigned.
Subsystem: Ubiquinone and other terpenoid-quinone biosynthesis

- Chorismate + Ammonium => Anthranilate + H2O + H+ + Pyruvate in the cytosol. Anthranilate synthase 2 (EC 4.1.3.27), encoded by OW489_RS06580 [WP_000688252_1] and trpE [WP_120856645_1].
Subsystem: Phenylalanine, tyrosine and tryptophan biosynthesis

- L-Arginine + H2O => Ornithine + Urea in the cytosol. Arginase (EC 3.5.3.1), encoded by rocF [WP_267285893_1].
Subsystem: Urea cycle/amino group metabolism

- Butanoyl-CoA + NAD+ => But-2-enoyl-coa + H+ + NADH in the cytosol. BTCR, no gene assigned.
- But-2-enoyl-coa + H2O <=> (S)-3-Hydroxybutanoyl-CoA in the cytosol. BUTH, no gene assigned.
Subsystem: Fatty Acid Degradation

- 2 Hydrogen peroxide => 2 H2O + O2 in the cytosol. Catalase (EC 1.11.1.21, 1.11.1.6), encoded by OW489_RS04900 [WP_000247385_1].
- 2 H+ + 2 Superoxide anion => Hydrogen peroxide + O2 in the cytosol. Superoxide dismutase (EC 1.15.1.1), encoded by sodB [WP_000494623_1].
Subsystem: ROS Detoxification

- CDP-Diacylglycerol Hp specific + H2O => CMP + 2 H+ + Phosphatidic acid Hp specific in the cytosol. CDAPPA HP (EC 3.6.1.26), no gene assigned.
- CTP + H+ + Phosphatidic acid Hp specific <=> CDP-Diacylglycerol Hp specific + Diphosphate in the cytosol. DASYN HP (EC 2.7.7.41), encoded by OW489_RS01555 [WP_120858206_1].
Subsystem: Glycerolipid Synthesis

- H2O [cytosol] + 4 UDPglucose [cytosol] => Cellulose (n=4 repeating units) [periplasm] + 4 H+ [cytosol] + 4 UDP [cytosol]. Cellulose synthase  UDP forming, no gene assigned.
Subsystem: Cell Envelope Biosynthesis, Cellulose Metabolism

- CMP + H2O + H+ => Ammonium + UMP in the cytosol. CMP deaminase (EC 3.5.4.12), no gene assigned.
- ATP + Ammonium + UTP => ADP + CTP + 2 H+ + Phosphate in the cytosol. CTP synthase  NH3 (EC 6.3.4.2), encoded by pyrG [WP_267286103_1].
Subsystem: Nucleotide Metabolism

- Carbon monoxide + 2 Oxidized ferredoxin + H2O <=> CO2 + 2 Reduced ferredoxin + 2 H+ in the cytosol. MNXR26399, no gene assigned.
Subsystem: Carbon metabolism

- CTP + DCMP <=> CDP + DCDP in the cytosol. Adenylate kinase, no gene assigned.
Subsystem: Nucleotides

- CTP + H2O + H+ => Ammonium + UTP in the cytosol. DCTP deaminase (EC 3.5.4.13), encoded by dcd [WP_000523088_1].
Subsystem: Pyrimidine metabolism

- 4 Hydroxy 2 oxoglutarate <=> Glyoxylate + Pyruvate in the cytosol. 2-dehydro-3-deoxy-phosphogluconate aldolase (EC 4.1.3.16, 4.1.3.42), encoded by OW489_RS07510 [WP_120857336_1].
- Glycolate + O2 => Glyoxylate + Hydrogen peroxide in the cytosol. Glycolate oxidase (EC 1.1.3.15), encoded by glcD [WP_267286122_1].
Subsystem: Glyoxylate and dicarboxylate metabolism

- (S)-Dihydroorotate + Menaquinone 6 => Menaquinol 6 + Orotate in the cytosol. DHORD3 (EC 1.3.3.1), encoded by OW489_RS02665 [WP_120856874_1].
Subsystem: UTP/CTP de novo Synthesis

- L-Methionine <=> D-Methionine in the cytosol. Methionine racemase, no gene assigned.
Subsystem: Alternate Carbon and Nitrogen source, D Amino acids Metabolism

- D-Fructose 1-phosphate <=> Dihydroxyacetone phosphate + D-Glyceraldehyde in the cytosol. D Fructose 1 phosphate D glyceraldehyde 3 phosphate lyase (EC 4.1.2.13), encoded by OW489_RS01360 [WP_024115378_1].
Subsystem: Fructose and mannose metabolism

- Formamide + H2O => Formate + Ammonium in the cytosol. FORAMD (EC 3.5.1.49), encoded by OW489_RS06800 [WP_000534776_1].
Subsystem: Carbohydrates and related molecules

- L-fuculose [extracellular space] + Phosphoenolpyruvate [cytosol] => L-Fuculose 1-phosphate [cytosol] + Pyruvate [cytosol]. FUCpts, no gene assigned.
Subsystem: PEP-dependent transporter

- 5 L Glutamyl L alanine => 5-Oxoproline + L-Alanine in the cytosol. GGLUCT2, no gene assigned.
Subsystem: Membrane Metabolism

- Acetoacetyl-CoA + H+ + NADPH <=> (S)-3-Hydroxybutanoyl-CoA + NADP+ in the cytosol. 3-Hydroxybutanoyl-CoA:NADP+ oxidoreductase (EC 1.1.1.157, 1.1.1.35), no gene assigned.
- CO2 + H2O <=> H+ + Bicarbonate in the cytosol. HCO3 equilibration reaction (EC 4.2.1.1), encoded by OW489_RS07070 [WP_120858026_1] (can also be spontaneous).
Subsystem: Butanoate metabolism

- Hydrogen [cytosol] + 2 H+ [cytosol] + Menaquinone 8 [cytosol] => 2 H+ [extracellular space] + Menaquinol 8 [cytosol]. Hydrogenase (menaquinone8: 2 protons), encoded by hypE [WP_267286034_1] and hypF [WP_267286197_1].
Subsystem: Energy Metabolism

- Acetyl-CoA + 17 H+ + 6 Malonyl CoA + 12 NADPH => 6 CO2 + 7 CoA + 5 H2O + 12 NADP+ + Tetradecanoate (n-C14:0) in the cytosol. B-ketoacyl synthetase (n-C14:0) (EC 2.3.1.41), encoded by OW489_RS02650 [WP_001065844_1].
Subsystem: Lipids

- Maltose + Phosphate => H2O + Maltose 6'-phosphate in the cytosol. MNXR86162, encoded by OW489_RS02630 [WP_120856863_1].
- H2O + Maltose 6'-phosphate <=> D-Glucose 6-phosphate + D-Glucose in the cytosol. Maltose 6  phosphate glucosidase (EC 3.2.1.122), no gene assigned.
Subsystem: Starch and sucrose metabolism

- 2-C-methyl-D-erythritol 2,4-cyclodiphosphate + H+ => 1-hydroxy-2-methyl-2-(E)-butenyl 4-diphosphate + H2O in the cytosol. 2C-methyl-D-erythritol 2,4 cyclodiphosphate dehydratase, encoded by ispG [WP_000892497_1].
Subsystem: Polyprenyl Metabolism

- H2O + NAD+ <=> AMP + NMN + 2 H+ in the cytosol. NAD diphosphatase, peroxisomal, encoded by ligA [WP_267286142_1].
Subsystem: Lipid Metabolism

- Nitrite [cytosol] <=> Nitrite [extracellular space]. Nitrite transport, extracellular, encoded by OW489_RS02065 [WP_120856711_1].
Subsystem: Channel-type facilitator

- H+ + Ammonia <=> Ammonium in the cytosol. Ammomnium proton dissociation, spontaneous (no gene).
Subsystem: Other

- ATP + H2O => ADP + H+ + Phosphate in the cytosol. Nucleoside-triphosphatase (ATP) (EC 3.6.1.15, 3.6.1.3, 3.6.1.5, 3.6.1.8, 3.6.3.1, 3.6.3.10, 3.6.3.11, 3.6.3.12, 3.6.3.14, 3.6.3.15, 3.6.3.16, 3.6.3.17, 3.6.3.18, 3.6.3.19, 3.6.3.2, 3.6.3.20, 3.6.3.21, 3.6.3.22, 3.6.3.23, 3.6.3.24, 3.6.3.25, 3.6.3.26, 3.6.3.27, 3.6.3.28, 3.6.3.29, 3.6.3.3, 3.6.3.30, 3.6.3.31, 3.6.3.32, 3.6.3.33, 3.6.3.34, 3.6.3.35, 3.6.3.36, 3.6.3.37, 3.6.3.38, 3.6.3.39, 3.6.3.4, 3.6.3.40, 3.6.3.41, 3.6.3.42, 3.6.3.43, 3.6.3.44, 3.6.3.46, 3.6.3.47, 3.6.3.48, 3.6.3.49, 3.6.3.5, 3.6.3.50, 3.6.3.51, 3.6.3.52, 3.6.3.53, 3.6.3.54, 3.6.3.6, 3.6.3.7, 3.6.3.8, 3.6.3.9, 3.6.4.1, 3.6.4.10, 3.6.4.11, 3.6.4.12, 3.6.4.13, 3.6.4.2, 3.6.4.3, 3.6.4.4, 3.6.4.5, 3.6.4.6, 3.6.4.7, 3.6.4.8, 3.6.4.9), encoded by dnaK [WP_267286053_1].
- ATP + H2O => ADP + H+ + Phosphate in the cytosol. ATP maintenance requirement (EC 3.6.1.15, 3.6.1.3, 3.6.1.5), no gene assigned.
Subsystem: Biomass and maintenance functions

- Nitrate + Reduced thioredoxin => H2O + Nitrite + Oxidized thioredoxin in the cytosol. NTRARz, encoded by OW489_RS05840 [WP_000961631_1].
Subsystem: Nitrite metabolism

- 2-Oxobutanoate + CoA + NAD+ => CO2 + NADH + Propanoyl-CoA in the cytosol. 2-Oxobutanoate dehydrogenase, cytosolic, no gene assigned.
Subsystem: Glycine, serine and threonine metabolism

- Acetoacetate + Succinyl-CoA <=> Acetoacetyl-CoA + Succinate in the cytosol. 3-oxoacid CoA-transferase (Succinyl-CoA: acetoacetate) (EC 2.8.3.5), encoded by OW489_RS03835 [WP_096528204_1] and OW489_RS03840 [WP_120919819_1].
Subsystem: Central Metabolism

- 5-Oxoproline + ATP + 2 H2O => ADP + L-Glutamate + H+ + Phosphate in the cytosol. 5-Oxoproline amidohydrolase (ATP-hydrolysing) (ir) (EC 3.5.2.9), encoded by OW489_RS03815 [WP_267286182_1] or OW489_RS03820 [WP_267286183_1].
Subsystem: Glutathione metabolism

- ATP [cytosol] + H2O [cytosol] + Phenylacetaldehyde [periplasm] => ADP [cytosol] + H+ [cytosol] + Phenylacetaldehyde [cytosol] + Phosphate [cytosol]. Phenylacetaldehyde transport via ABC system  periplasm, encoded by OW489_RS06955 [WP_060760206_1].
- ATP [cytosol] + H2O [cytosol] + Phenethylamine [periplasm] => ADP [cytosol] + H+ [cytosol] + Phenethylamine [cytosol] + Phosphate [cytosol]. Phenyl ethylamine transport via ABC system  periplasm, encoded by OW489_RS06955 [WP_060760206_1].
Subsystem: Transport, ABC system

- CoA + FMN C17H19N4O9P + H+ + Pyruvate => Acetyl-CoA + CO2 + Reduced FMN in the cytosol. PDH2, encoded by OW489_RS07460 [WP_000486466_1] and OW489_RS07455 [WP_000656174_1] and OW489_RS07450 [WP_015644785_1] and OW489_RS07445 [WP_120857317_1].
Subsystem: Glycolysis

- H2O + O2 + Phenethylamine => Hydrogen peroxide + Ammonium + Phenylacetaldehyde in the cytosol. Phenethylamine oxidase (EC 1.4.3.21, 1.4.3.22, 1.4.3.4, 1.4.3.6), no gene assigned.
Subsystem: Phenylalanine metabolism

- L 1 Pyrroline 3 hydroxy 5 carboxylate + H2O + H+ <=> L 4 Hydroxyglutamate semialdehyde in the cytosol. PHCHGS, no gene assigned.
Subsystem: Glyoxylate Biosynthesis

- 47 GDP + Polyphosphate 50 => 47 GTP + Inorganic triphosphate in the cytosol. Polyphosphate utilization  GDP dependent, encoded by OW489_RS02670 [WP_120856876_1].
- 47 ATP + Inorganic triphosphate <=> 47 ADP + Polyphosphate 50 in the cytosol. Polyphosphate kinase  PolyP synthesis, encoded by OW489_RS02670 [WP_120856876_1].
Subsystem: Inorganic polyphosphates metabolism

- D-4'-Phosphopantothenate + ATP + L-Cysteine => N-((R)-4-Phosphopantothenoyl)-L-cysteine + AMP + H+ + Diphosphate in the cytosol. 4'-Phosphopantothenate:L-cysteine ligase (EC 6.3.2.5), encoded by coaBC [WP_267285839_1].
Subsystem: CoA Biosynthesis

- Alpha-D-Ribose 5-phosphate + Uracil => H2O + Pseudouridine 5 phosphate in the cytosol. Pseudouridylate synthase, no gene assigned.
Subsystem: Translation

- H+ + NADPH + Succinyl-CoA <=> CoA + NADP+ + Succinic semialdehyde in the cytosol. Succinyl-coA reductase (NADPH) (EC 1.2.1.76), no gene assigned.
Subsystem: Oxidoreduction of electron transfer metabolites

- Fumarate [extracellular space] + Succinate [cytosol] <=> Fumarate [cytosol] + Succinate [extracellular space]. Succinate:fumarate antiporter, encoded by OW489_RS04130 [WP_267285808_1].
Subsystem: FUM transport

- L-Cysteine + 1-deoxy-D-xylulose + L-Tyrosine => 4-Hydroxy-benzyl alcohol + 4-Methyl-5-(2-hydroxyethyl)-thiazole + CO2 + H2O + 2 H+ + Ammonium + Pyruvate in the cytosol. THZSN, encoded by OW489_RS04590 [WP_267285835_1].
Subsystem: Thiamin Biosynthesis

- DUMP + Reduced FMN + 5,10-Methylenetetrahydrofolate => DTMP + FMN C17H19N4O9P + 5,6,7,8-Tetrahydrofolate in the cytosol. TMDSf (EC 2.1.1.45), encoded by thyX [WP_096425343_1].
Subsystem: Nucleotide interconversion

- H2O + 2 H+ + Urea => CO2 + 2 Ammonium in the cytosol. Urease (EC 3.5.1.5), encoded by ureG [WP_000238747_1] and ureA [WP_000779229_1] and ureB [WP_088357631_1] and ureE [WP_120858056_1] and OW489_RS00840 [WP_120858081_1] and OW489_RS00830 [WP_267286037_1].
Subsystem: UREA CYCLE

- 5-amino-1-(5-phospho-D-ribosyl)imidazole + H2O => 4-Amino-5-hydroxymethyl-2-methylpyrimidine + Glycolaldehyde + 0.5 O2 + Phosphate in the cytosol. 4 amino 5 hydroxymethyl 2 methylpyrimidine synthetase, no gene assigned.
Subsystem: Coenzymes and prosthetic groups

- 2 H+ + Adenosine 3',5'-bisphosphate + Sulfate <=> H2O + 3'-Phosphoadenylyl sulfate in the cytosol. PAPSSH (EC 3.6.2.2), no gene assigned.
Subsystem: Sulfur metabolism

- ATP + 2-(Formamido)-N1-(5-phospho-D-ribosyl)acetamidine => ADP + 5-amino-1-(5-phospho-D-ribosyl)imidazole + Phosphate + H+ in the cytosol. Phosphoribosylformylglycinamidine cyclo-ligase (EC 6.3.3.1), no gene assigned.
Subsystem: Purine metabolism (De novo)

- 6 Reduced ferredoxin + 8 H+ + Sulfite => 6 Oxidized ferredoxin + 3 H2O + Hydrogen sulfide in the cytosol. MNXR84814, no gene assigned.
Subsystem: Redox Metabolism